mut-ms (babakml/FBA_perturbation): Folate Metabolism
Organism: an organism or community that the file does not name
9 reactions and 8 genes.
The model file names no subsystems; reactions are grouped by the subsystem or pathway that their identifiers have in BiGG, VMH, KEGG or MetaCyc, so a group may be only a fragment of its pathway.

- ATP + 2 Amino 4 hydroxy 6 hydroxymethyl 7 8 dihydropteridine => 2 Amino 4 hydroxy 6 hydroxymethyl 7 8 dihydropteridine diphosphate + H+ + AMP in the cytosol. 2-amino-4-hydroxy-6-hydroxymethyldihydropteridine diphosphokinase (EC 2.7.6.3), encoded by EF3268.
- L-Glutamate + ATP + 5,6,7,8-Tetrahydrofolate <=> Phosphate + ADP + Tetrahydrofolyl Glu 2 + H+ in the cytosol. Tetrahydrofolate:L-glutamate gamma-ligase (ADP-forming) (EC 6.3.2.17), encoded by EF2928.
- ATP + 5 Formyltetrahydrofolate => ADP + Phosphate + 5,10-Methenyltetrahydrofolate in the cytosol. 5-formyltetrahydrofolate cyclo-ligase (EC 6.3.3.2), encoded by EF2791.
- 5,10-Methylenetetrahydrofolate + NADP+ <=> NADPH + 5,10-Methenyltetrahydrofolate in the cytosol. methylenetetrahydrofolate dehydrogenase (NADP) (EC 1.5.1.5), encoded by EF0978.
- H2O + 5,10-Methenyltetrahydrofolate <=> H+ + 10-Formyltetrahydrofolate in the cytosol. methenyltetrahydrofolate cyclohydrolase (EC 3.5.4.9), encoded by EF0978.
- 5-Methyltetrahydrofolate + NADP+ <=> 5,10-Methylenetetrahydrofolate + 2 H+ + NADPH in the cytosol. methylenetetrahydrofolate reductase (NADPH2), encoded by unknown gene.
- NADP+ + 7,8-Dihydrofolate <=> NADPH + Folate in the cytosol. dihydrofolate reductase (EC 1.5.1.3), encoded by EF1577.
- ATP + Formate + 5,6,7,8-Tetrahydrofolate => ADP + Phosphate + 10-Formyltetrahydrofolate in the cytosol. formate-tetrahydrofolate ligase (EC 6.3.4.3), encoded by EF1725.
- H2O + Glycolaldehyde + NAD+ => Glycolate + 2 H+ + NADH in the cytosol. Glycolaldehyde dehydrogenase (EC 1.2.1.21), encoded by EF0253 or EF1624.